Path2Models BMID000000142602: Limonene and pinene degradation
Organism: Pantoea ananatis PA13
3 reactions and 3 genes.
The model assigns no subsystems; reactions are grouped by the KEGG pathway of their KEGG reaction, so a group may be only a fragment of its pathway. Arrows are two-way because the pipeline did not curate directions.

1. Aldehyde:NAD+ oxidoreductase, EC 1.2.1.3
   H2O + perillyl aldehyde + NAD(+) <=> 2 H(+) + NADH(2-) + perillate  (intracellular)
   Genes: exaC [PAGR_g2582] or exaC [PAGR_g3222]

2. trans-2-Methyl-5-isopropylhexa-2,5-dienoyl-CoA hydro-lyase, EC 4.2.1.17
   3-Hydroxy-2,6-dimethyl-5-methylene-heptanoyl-CoA <=> trans-2-Methyl-5-isopropylhexa-2,5-dienoyl-CoA + H2O  (intracellular)
   Genes: fadJ [PAGR_g1334] or fadB [PAGR_g4077]

3. cis-2-Methyl-5-isopropylhexa-2,5-dienoyl-CoA hydro-lyase, EC 4.2.1.17
   3-Hydroxy-2,6-dimethyl-5-methylene-heptanoyl-CoA <=> cis-2-Methyl-5-isopropylhexa-2,5-dienoyl-CoA + H2O  (intracellular)
   Genes: fadJ [PAGR_g1334] or fadB [PAGR_g4077]

Genes: exaC, fadJ, fadB